ecYeastGEM_Std (SysBioChalmers/workshops): Inositol phosphate metabolism (part 1 of 3)
Organism: Saccharomyces cerevisiae S288C
371 reactions and 22 genes.

reaction | equation | compartment | EC | gene rule | PMID
r_0758No1: myo-inositol-1-phosphate synthase (No1) | D-glucose 6-phosphate + 0.00092593 prot_P11986 -> 1D-myo-inositol 1-phosphate | cytoplasm | - | INO1 [YJL153C] | -
arm_r_0757: myo-inositol 1-phosphatase (arm) | 1D-myo-inositol 1-phosphate + H2O -> pmet_r_0757 | cytoplasm | - | INM2 [YDR287W] or INM1 [YHR046C] | -
r_0757No1: myo-inositol 1-phosphatase (No1) | pmet_r_0757 + 0.0005787 prot_Q05533 -> myo-inositol + phosphate | cytoplasm | - | INM2 [YDR287W] | -
r_0757No2: myo-inositol 1-phosphatase (No2) | pmet_r_0757 + 0.0005787 prot_P38710 -> myo-inositol + phosphate | cytoplasm | - | INM1 [YHR046C] | -
r_2454No1: PI synthase (1-16:0, 2-16:1), ER membrane (No1) | CDP-diacylglycerol (1-16:0, 2-16:1) [endoplasmic reticulum membrane] + myo-inositol [endoplasmic reticulum membrane] + 0.00061275 prot_P06197 [cytoplasm] -> H+ [endoplasmic reticulum membrane] + CMP [endoplasmic reticulum membrane] + 1-phosphatidyl-1D-myo-inositol (1-16:0, 2-16:1) [endoplasmic reticulum membrane] | several | - | PIS1 [YPR113W] | -
r_2455No1: PI synthase (1-16:1, 2-16:1), ER membrane (No1) | CDP-diacylglycerol (1-16:1, 2-16:1) [endoplasmic reticulum membrane] + myo-inositol [endoplasmic reticulum membrane] + 0.00061275 prot_P06197 [cytoplasm] -> H+ [endoplasmic reticulum membrane] + CMP [endoplasmic reticulum membrane] + 1-phosphatidyl-1D-myo-inositol (1-16:1, 2-16:1) [endoplasmic reticulum membrane] | several | - | PIS1 [YPR113W] | -
r_2456No1: PI synthase (1-18:0, 2-16:1), ER membrane (No1) | CDP-diacylglycerol (1-18:0, 2-16:1) [endoplasmic reticulum membrane] + myo-inositol [endoplasmic reticulum membrane] + 0.00061275 prot_P06197 [cytoplasm] -> H+ [endoplasmic reticulum membrane] + CMP [endoplasmic reticulum membrane] + 1-phosphatidyl-1D-myo-inositol (1-18:0, 2-16:1) [endoplasmic reticulum membrane] | several | - | PIS1 [YPR113W] | -
r_2457No1: PI synthase (1-18:1, 2-16:1), ER membrane (No1) | CDP-diacylglycerol (1-18:1, 2-16:1) [endoplasmic reticulum membrane] + myo-inositol [endoplasmic reticulum membrane] + 0.00061275 prot_P06197 [cytoplasm] -> H+ [endoplasmic reticulum membrane] + CMP [endoplasmic reticulum membrane] + 1-phosphatidyl-1D-myo-inositol (1-18:1, 2-16:1) [endoplasmic reticulum membrane] | several | - | PIS1 [YPR113W] | -
r_2458No1: PI synthase (1-16:0, 2-18:1), ER membrane (No1) | CDP-diacylglycerol (1-16:0, 2-18:1) [endoplasmic reticulum membrane] + myo-inositol [endoplasmic reticulum membrane] + 0.00061275 prot_P06197 [cytoplasm] -> H+ [endoplasmic reticulum membrane] + CMP [endoplasmic reticulum membrane] + 1-phosphatidyl-1D-myo-inositol (1-16:0, 2-18:1) [endoplasmic reticulum membrane] | several | - | PIS1 [YPR113W] | -
r_2459No1: PI synthase (1-16:1, 2-18:1), ER membrane (No1) | CDP-diacylglycerol (1-16:1, 2-18:1) [endoplasmic reticulum membrane] + myo-inositol [endoplasmic reticulum membrane] + 0.00061275 prot_P06197 [cytoplasm] -> H+ [endoplasmic reticulum membrane] + CMP [endoplasmic reticulum membrane] + 1-phosphatidyl-1D-myo-inositol (1-16:1, 2-18:1) [endoplasmic reticulum membrane] | several | - | PIS1 [YPR113W] | -
r_2460No1: PI synthase (1-18:0, 2-18:1), ER membrane (No1) | CDP-diacylglycerol (1-18:0, 2-18:1) [endoplasmic reticulum membrane] + myo-inositol [endoplasmic reticulum membrane] + 0.00061275 prot_P06197 [cytoplasm] -> H+ [endoplasmic reticulum membrane] + CMP [endoplasmic reticulum membrane] + 1-phosphatidyl-1D-myo-inositol (1-18:0, 2-18:1) [endoplasmic reticulum membrane] | several | - | PIS1 [YPR113W] | -
r_2461No1: PI synthase (1-18:1, 2-18:1), ER membrane (No1) | CDP-diacylglycerol (1-18:1, 2-18:1) [endoplasmic reticulum membrane] + myo-inositol [endoplasmic reticulum membrane] + 0.00061275 prot_P06197 [cytoplasm] -> H+ [endoplasmic reticulum membrane] + CMP [endoplasmic reticulum membrane] + 1-phosphatidyl-1D-myo-inositol (1-18:1, 2-18:1) [endoplasmic reticulum membrane] | several | - | PIS1 [YPR113W] | -
r_2828No1: phosphatidylinositol 4-kinase (1-16:0, 2-16:1), vacuolar membrane (No1) | 1-phosphatidyl-1D-myo-inositol (1-16:0, 2-16:1) [vacuolar membrane] + ATP [vacuolar membrane] + 0.00010028 prot_P42951 [cytoplasm] -> H+ [vacuolar membrane] + ADP [vacuolar membrane] + 1-phosphatidyl-1D-myo-inositol 4-phosphate (1-16:0, 2-16:1) [vacuolar membrane] | several | - | LSB6 [YJL100W] | -
r_2829No1: phosphatidylinositol 4-kinase (1-16:1, 2-16:1), vacuolar membrane (No1) | ATP [vacuolar membrane] + 1-phosphatidyl-1D-myo-inositol (1-16:1, 2-16:1) [vacuolar membrane] + 0.00010028 prot_P42951 [cytoplasm] -> H+ [vacuolar membrane] + ADP [vacuolar membrane] + 1-phosphatidyl-1D-myo-inositol 4-phosphate (1-16:1, 2-16:1) [vacuolar membrane] | several | - | LSB6 [YJL100W] | -
r_2830No1: phosphatidylinositol 4-kinase (1-18:0, 2-16:1), vacuolar membrane (No1) | ATP [vacuolar membrane] + 1-phosphatidyl-1D-myo-inositol (1-18:0, 2-16:1) [vacuolar membrane] + 0.00010028 prot_P42951 [cytoplasm] -> H+ [vacuolar membrane] + ADP [vacuolar membrane] + 1-phosphatidyl-1D-myo-inositol 4-phosphate (1-18:0, 2-16:1) [vacuolar membrane] | several | - | LSB6 [YJL100W] | -
r_2831No1: phosphatidylinositol 4-kinase (1-18:1, 2-16:1), vacuolar membrane (No1) | ATP [vacuolar membrane] + 1-phosphatidyl-1D-myo-inositol (1-18:1, 2-16:1) [vacuolar membrane] + 0.00010028 prot_P42951 [cytoplasm] -> H+ [vacuolar membrane] + ADP [vacuolar membrane] + 1-phosphatidyl-1D-myo-inositol 4-phosphate (1-18:1, 2-16:1) [vacuolar membrane] | several | - | LSB6 [YJL100W] | -
r_2832No1: phosphatidylinositol 4-kinase (1-16:0, 2-18:1), vacuolar membrane (No1) | ATP [vacuolar membrane] + 1-phosphatidyl-1D-myo-inositol (1-16:0, 2-18:1) [vacuolar membrane] + 0.00010028 prot_P42951 [cytoplasm] -> H+ [vacuolar membrane] + ADP [vacuolar membrane] + 1-phosphatidyl-1D-myo-inositol 4-phosphate (1-16:0, 2-18:1) [vacuolar membrane] | several | - | LSB6 [YJL100W] | -
r_2833No1: phosphatidylinositol 4-kinase (1-16:1, 2-18:1), vacuolar membrane (No1) | ATP [vacuolar membrane] + 1-phosphatidyl-1D-myo-inositol (1-16:1, 2-18:1) [vacuolar membrane] + 0.00010028 prot_P42951 [cytoplasm] -> H+ [vacuolar membrane] + ADP [vacuolar membrane] + 1-phosphatidyl-1D-myo-inositol 4-phosphate (1-16:1, 2-18:1) [vacuolar membrane] | several | - | LSB6 [YJL100W] | -
r_2834No1: phosphatidylinositol 4-kinase (1-18:0, 2-18:1), vacuolar membrane (No1) | ATP [vacuolar membrane] + 1-phosphatidyl-1D-myo-inositol (1-18:0, 2-18:1) [vacuolar membrane] + 0.00010028 prot_P42951 [cytoplasm] -> H+ [vacuolar membrane] + ADP [vacuolar membrane] + 1-phosphatidyl-1D-myo-inositol 4-phosphate (1-18:0, 2-18:1) [vacuolar membrane] | several | - | LSB6 [YJL100W] | -
r_2835No1: phosphatidylinositol 4-kinase (1-18:1, 2-18:1), vacuolar membrane (No1) | ATP [vacuolar membrane] + 1-phosphatidyl-1D-myo-inositol (1-18:1, 2-18:1) [vacuolar membrane] + 0.00010028 prot_P42951 [cytoplasm] -> H+ [vacuolar membrane] + ADP [vacuolar membrane] + 1-phosphatidyl-1D-myo-inositol 4-phosphate (1-18:1, 2-18:1) [vacuolar membrane] | several | - | LSB6 [YJL100W] | -
r_2844No1: phosphatidylinositol 4-kinase (1-16:0, 2-16:1), nucleus (No1) | ATP [nucleus] + 1-phosphatidyl-1D-myo-inositol (1-16:0, 2-16:1) [nucleus] + 0.00010028 prot_P39104 [cytoplasm] -> ADP [nucleus] + H+ [nucleus] + 1-phosphatidyl-1D-myo-inositol 4-phosphate (1-16:0, 2-16:1) [nucleus] | several | - | PIK1 [YNL267W] | -
r_2860No1: PI 4-P 5-kinase (1-16:0, 2-16:1), nucleus (No1) | ATP [nucleus] + 1-phosphatidyl-1D-myo-inositol 4-phosphate (1-16:0, 2-16:1) [nucleus] + 0.00015525 prot_P38994 [cytoplasm] -> ADP [nucleus] + H+ [nucleus] + 1-phosphatidyl-1D-myo-inositol 4,5-bisphosphate (1-16:0, 2-16:1) [nucleus] | several | - | MSS4 [YDR208W] | -
r_3090No1: PI 4,5-P2 phospholipase C (1-16:0, 2-16:1), nucleus (No1) | H2O [nucleus] + 1-phosphatidyl-1D-myo-inositol 4,5-bisphosphate (1-16:0, 2-16:1) [nucleus] + 3.2023e-07 prot_P32383 [cytoplasm] -> 1D-myo-inositol 1,4,5-trisphosphate [nucleus] + H+ [nucleus] + diglyceride (1-16:0, 2-16:1) [nucleus] | several | - | PLC1 [YPL268W] | -
r_0574No1: inositol-1,4,5-triphosphate 6-kinase, nucleus (No1) | 1D-myo-inositol 1,4,5-trisphosphate [nucleus] + ATP [nucleus] + H+ [nucleus] + 2.3125e-05 prot_P07250 [cytoplasm] -> 1D-myo-inositol 1,4,5,6-tetrakisphosphate [nucleus] + ADP [nucleus] | several | - | ARG82 [YDR173C] | -
r_0573No1: inositol-1,4,5,6- tetrakisphosphate 3-kinase, nucleus (No1) | 1D-myo-inositol 1,4,5,6-tetrakisphosphate [nucleus] + ATP [nucleus] + H+ [nucleus] + 2.3125e-05 prot_P07250 [cytoplasm] -> ADP [nucleus] + myo-inositol 1,3,4,5,6-pentakisphosphate [nucleus] | several | - | ARG82 [YDR173C] | -
r_0571No1: inositol-1,3,4,5,6-pentakisphosphate 2-kinase (No1) | ATP [nucleus] + H+ [nucleus] + myo-inositol 1,3,4,5,6-pentakisphosphate [nucleus] + 0.00037844 prot_Q06667 [cytoplasm] -> ADP [nucleus] + myo-inositol hexakisphosphate [nucleus] | several | - | IPK1 [YDR315C] | -
r_0575No1: inositol-1,4,5-trisphosphate 3-kinase, nucleus (No1) | 1D-myo-inositol 1,4,5-trisphosphate [nucleus] + ATP [nucleus] + H+ [nucleus] + 2.3125e-05 prot_P07250 [cytoplasm] -> 1D-myo-inositol 1,3,4,5-tetrakisphosphate [nucleus] + ADP [nucleus] | several | - | ARG82 [YDR173C] | -
r_0572No1: inositol-1,3,4,5-triphosphate 6-kinase, nucleus (No1) | 1D-myo-inositol 1,3,4,5-tetrakisphosphate [nucleus] + ATP [nucleus] + H+ [nucleus] + 2.3125e-05 prot_P07250 [cytoplasm] -> ADP [nucleus] + myo-inositol 1,3,4,5,6-pentakisphosphate [nucleus] | several | - | ARG82 [YDR173C] | -
r_2845No1: phosphatidylinositol 4-kinase (1-16:1, 2-16:1), nucleus (No1) | ATP [nucleus] + 1-phosphatidyl-1D-myo-inositol (1-16:1, 2-16:1) [nucleus] + 0.00010028 prot_P39104 [cytoplasm] -> ADP [nucleus] + H+ [nucleus] + 1-phosphatidyl-1D-myo-inositol 4-phosphate (1-16:1, 2-16:1) [nucleus] | several | - | PIK1 [YNL267W] | -
r_2861No1: PI 4-P 5-kinase (1-16:1, 2-16:1), nucleus (No1) | ATP [nucleus] + 1-phosphatidyl-1D-myo-inositol 4-phosphate (1-16:1, 2-16:1) [nucleus] + 0.00015525 prot_P38994 [cytoplasm] -> ADP [nucleus] + H+ [nucleus] + 1-phosphatidyl-1D-myo-inositol 4,5-bisphosphate (1-16:1, 2-16:1) [nucleus] | several | - | MSS4 [YDR208W] | -
r_3091No1: PI 4,5-P2 phospholipase C (1-16:1, 2-16:1), nucleus (No1) | H2O [nucleus] + 1-phosphatidyl-1D-myo-inositol 4,5-bisphosphate (1-16:1, 2-16:1) [nucleus] + 3.2023e-07 prot_P32383 [cytoplasm] -> 1D-myo-inositol 1,4,5-trisphosphate [nucleus] + H+ [nucleus] + diglyceride (1-16:1, 2-16:1) [nucleus] | several | - | PLC1 [YPL268W] | -
r_2846No1: phosphatidylinositol 4-kinase (1-18:0, 2-16:1), nucleus (No1) | ATP [nucleus] + 1-phosphatidyl-1D-myo-inositol (1-18:0, 2-16:1) [nucleus] + 0.00010028 prot_P39104 [cytoplasm] -> ADP [nucleus] + H+ [nucleus] + 1-phosphatidyl-1D-myo-inositol 4-phosphate (1-18:0, 2-16:1) [nucleus] | several | - | PIK1 [YNL267W] | -
r_2862No1: PI 4-P 5-kinase (1-18:0, 2-16:1), nucleus (No1) | ATP [nucleus] + 1-phosphatidyl-1D-myo-inositol 4-phosphate (1-18:0, 2-16:1) [nucleus] + 0.00015525 prot_P38994 [cytoplasm] -> ADP [nucleus] + H+ [nucleus] + 1-phosphatidyl-1D-myo-inositol 4,5-bisphosphate (1-18:0, 2-16:1) [nucleus] | several | - | MSS4 [YDR208W] | -
r_3092No1: PI 4,5-P2 phospholipase C (1-18:0, 2-16:1), nucleus (No1) | H2O [nucleus] + 1-phosphatidyl-1D-myo-inositol 4,5-bisphosphate (1-18:0, 2-16:1) [nucleus] + 3.2023e-07 prot_P32383 [cytoplasm] -> 1D-myo-inositol 1,4,5-trisphosphate [nucleus] + H+ [nucleus] + diglyceride (1-18:0, 2-16:1) [nucleus] | several | - | PLC1 [YPL268W] | -
r_2847No1: phosphatidylinositol 4-kinase (1-18:1, 2-16:1), nucleus (No1) | ATP [nucleus] + 1-phosphatidyl-1D-myo-inositol (1-18:1, 2-16:1) [nucleus] + 0.00010028 prot_P39104 [cytoplasm] -> ADP [nucleus] + H+ [nucleus] + 1-phosphatidyl-1D-myo-inositol 4-phosphate (1-18:1, 2-16:1) [nucleus] | several | - | PIK1 [YNL267W] | -
r_2863No1: PI 4-P 5-kinase (1-18:1, 2-16:1), nucleus (No1) | ATP [nucleus] + 1-phosphatidyl-1D-myo-inositol 4-phosphate (1-18:1, 2-16:1) [nucleus] + 0.00015525 prot_P38994 [cytoplasm] -> ADP [nucleus] + H+ [nucleus] + 1-phosphatidyl-1D-myo-inositol 4,5-bisphosphate (1-18:1, 2-16:1) [nucleus] | several | - | MSS4 [YDR208W] | -
r_3093No1: PI 4,5-P2 phospholipase C (1-18:1, 2-16:1), nucleus (No1) | H2O [nucleus] + 1-phosphatidyl-1D-myo-inositol 4,5-bisphosphate (1-18:1, 2-16:1) [nucleus] + 3.2023e-07 prot_P32383 [cytoplasm] -> 1D-myo-inositol 1,4,5-trisphosphate [nucleus] + H+ [nucleus] + diglyceride (1-18:1, 2-16:1) [nucleus] | several | - | PLC1 [YPL268W] | -
r_2848No1: phosphatidylinositol 4-kinase (1-16:0, 2-18:1), nucleus (No1) | ATP [nucleus] + 1-phosphatidyl-1D-myo-inositol (1-16:0, 2-18:1) [nucleus] + 0.00010028 prot_P39104 [cytoplasm] -> ADP [nucleus] + H+ [nucleus] + 1-phosphatidyl-1D-myo-inositol 4-phosphate (1-16:0, 2-18:1) [nucleus] | several | - | PIK1 [YNL267W] | -
r_2864No1: PI 4-P 5-kinase (1-16:0, 2-18:1), nucleus (No1) | ATP [nucleus] + 1-phosphatidyl-1D-myo-inositol 4-phosphate (1-16:0, 2-18:1) [nucleus] + 0.00015525 prot_P38994 [cytoplasm] -> ADP [nucleus] + H+ [nucleus] + 1-phosphatidyl-1D-myo-inositol 4,5-bisphosphate (1-16:0, 2-18:1) [nucleus] | several | - | MSS4 [YDR208W] | -
r_3094No1: PI 4,5-P2 phospholipase C (1-16:0, 2-18:1), nucleus (No1) | H2O [nucleus] + 1-phosphatidyl-1D-myo-inositol 4,5-bisphosphate (1-16:0, 2-18:1) [nucleus] + 3.2023e-07 prot_P32383 [cytoplasm] -> 1D-myo-inositol 1,4,5-trisphosphate [nucleus] + H+ [nucleus] + diglyceride (1-16:0, 2-18:1) [nucleus] | several | - | PLC1 [YPL268W] | -
r_2849No1: phosphatidylinositol 4-kinase (1-16:1, 2-18:1), nucleus (No1) | ATP [nucleus] + 1-phosphatidyl-1D-myo-inositol (1-16:1, 2-18:1) [nucleus] + 0.00010028 prot_P39104 [cytoplasm] -> ADP [nucleus] + H+ [nucleus] + 1-phosphatidyl-1D-myo-inositol 4-phosphate (1-16:1, 2-18:1) [nucleus] | several | - | PIK1 [YNL267W] | -
r_2865No1: PI 4-P 5-kinase (1-16:1, 2-18:1), nucleus (No1) | ATP [nucleus] + 1-phosphatidyl-1D-myo-inositol 4-phosphate (1-16:1, 2-18:1) [nucleus] + 0.00015525 prot_P38994 [cytoplasm] -> ADP [nucleus] + H+ [nucleus] + 1-phosphatidyl-1D-myo-inositol 4,5-bisphosphate (1-16:1, 2-18:1) [nucleus] | several | - | MSS4 [YDR208W] | -
r_3095No1: PI 4,5-P2 phospholipase C (1-16:1, 2-18:1), nucleus (No1) | H2O [nucleus] + 1-phosphatidyl-1D-myo-inositol 4,5-bisphosphate (1-16:1, 2-18:1) [nucleus] + 3.2023e-07 prot_P32383 [cytoplasm] -> 1D-myo-inositol 1,4,5-trisphosphate [nucleus] + H+ [nucleus] + diglyceride (1-16:1, 2-18:1) [nucleus] | several | - | PLC1 [YPL268W] | -
r_2850No1: phosphatidylinositol 4-kinase (1-18:0, 2-18:1), nucleus (No1) | ATP [nucleus] + 1-phosphatidyl-1D-myo-inositol (1-18:0, 2-18:1) [nucleus] + 0.00010028 prot_P39104 [cytoplasm] -> ADP [nucleus] + H+ [nucleus] + 1-phosphatidyl-1D-myo-inositol 4-phosphate (1-18:0, 2-18:1) [nucleus] | several | - | PIK1 [YNL267W] | -
r_2866No1: PI 4-P 5-kinase (1-18:0, 2-18:1), nucleus (No1) | ATP [nucleus] + 1-phosphatidyl-1D-myo-inositol 4-phosphate (1-18:0, 2-18:1) [nucleus] + 0.00015525 prot_P38994 [cytoplasm] -> ADP [nucleus] + H+ [nucleus] + 1-phosphatidyl-1D-myo-inositol 4,5-bisphosphate (1-18:0, 2-18:1) [nucleus] | several | - | MSS4 [YDR208W] | -
r_3096No1: PI 4,5-P2 phospholipase C (1-18:0, 2-18:1), nucleus (No1) | H2O [nucleus] + 1-phosphatidyl-1D-myo-inositol 4,5-bisphosphate (1-18:0, 2-18:1) [nucleus] + 3.2023e-07 prot_P32383 [cytoplasm] -> 1D-myo-inositol 1,4,5-trisphosphate [nucleus] + H+ [nucleus] + diglyceride (1-18:0, 2-18:1) [nucleus] | several | - | PLC1 [YPL268W] | -
r_2851No1: phosphatidylinositol 4-kinase (1-18:1, 2-18:1), nucleus (No1) | ATP [nucleus] + 1-phosphatidyl-1D-myo-inositol (1-18:1, 2-18:1) [nucleus] + 0.00010028 prot_P39104 [cytoplasm] -> ADP [nucleus] + H+ [nucleus] + 1-phosphatidyl-1D-myo-inositol 4-phosphate (1-18:1, 2-18:1) [nucleus] | several | - | PIK1 [YNL267W] | -
r_2867No1: PI 4-P 5-kinase (1-18:1, 2-18:1), nucleus (No1) | ATP [nucleus] + 1-phosphatidyl-1D-myo-inositol 4-phosphate (1-18:1, 2-18:1) [nucleus] + 0.00015525 prot_P38994 [cytoplasm] -> ADP [nucleus] + H+ [nucleus] + 1-phosphatidyl-1D-myo-inositol 4,5-bisphosphate (1-18:1, 2-18:1) [nucleus] | several | - | MSS4 [YDR208W] | -
r_3097No1: PI 4,5-P2 phospholipase C (1-18:1, 2-18:1), nucleus (No1) | H2O [nucleus] + 1-phosphatidyl-1D-myo-inositol 4,5-bisphosphate (1-18:1, 2-18:1) [nucleus] + 3.2023e-07 prot_P32383 [cytoplasm] -> 1D-myo-inositol 1,4,5-trisphosphate [nucleus] + H+ [nucleus] + diglyceride (1-18:1, 2-18:1) [nucleus] | several | - | PLC1 [YPL268W] | -
r_2852No1: phosphatidylinositol 3-kinase (1-16:0, 2-16:1), vacuolar membrane (No1) | 1-phosphatidyl-1D-myo-inositol (1-16:0, 2-16:1) [vacuolar membrane] + ATP [vacuolar membrane] + 1.7361 prot_P22219 [cytoplasm] + 1.7361 prot_P22543 [cytoplasm] -> H+ [vacuolar membrane] + ADP [vacuolar membrane] + 1-phosphatidyl-1D-myo-inositol 3-phosphate (1-16:0, 2-16:1) [vacuolar membrane] | several | - | VPS15 [YBR097W] and VPS34 [YLR240W] | -
r_2876No1: PI 3-P 5-kinase (1-16:0, 2-16:1), vacuolar membrane (No1) | ATP [vacuolar membrane] + 1-phosphatidyl-1D-myo-inositol 3-phosphate (1-16:0, 2-16:1) [vacuolar membrane] + 4.9781e-06 prot_P34756 [cytoplasm] -> H+ [vacuolar membrane] + ADP [vacuolar membrane] + 1-phosphatidyl-1D-myo-inositol 3,5-bisphosphate (1-16:0, 2-16:1) [vacuolar membrane] | several | - | FAB1 [YFR019W] | -
r_2853No1: phosphatidylinositol 3-kinase (1-16:1, 2-16:1), vacuolar membrane (No1) | ATP [vacuolar membrane] + 1-phosphatidyl-1D-myo-inositol (1-16:1, 2-16:1) [vacuolar membrane] + 1.7361 prot_P22219 [cytoplasm] + 1.7361 prot_P22543 [cytoplasm] -> H+ [vacuolar membrane] + ADP [vacuolar membrane] + 1-phosphatidyl-1D-myo-inositol 3-phosphate (1-16:1, 2-16:1) [vacuolar membrane] | several | - | VPS15 [YBR097W] and VPS34 [YLR240W] | -
r_2877No1: PI 3-P 5-kinase (1-16:1, 2-16:1), vacuolar membrane (No1) | ATP [vacuolar membrane] + 1-phosphatidyl-1D-myo-inositol 3-phosphate (1-16:1, 2-16:1) [vacuolar membrane] + 4.9781e-06 prot_P34756 [cytoplasm] -> H+ [vacuolar membrane] + ADP [vacuolar membrane] + 1-phosphatidyl-1D-myo-inositol 3,5-bisphosphate (1-16:1, 2-16:1) [vacuolar membrane] | several | - | FAB1 [YFR019W] | -
r_2854No1: phosphatidylinositol 3-kinase (1-18:0, 2-16:1), vacuolar membrane (No1) | ATP [vacuolar membrane] + 1-phosphatidyl-1D-myo-inositol (1-18:0, 2-16:1) [vacuolar membrane] + 1.7361 prot_P22219 [cytoplasm] + 1.7361 prot_P22543 [cytoplasm] -> H+ [vacuolar membrane] + ADP [vacuolar membrane] + 1-phosphatidyl-1D-myo-inositol 3-phosphate (1-18:0, 2-16:1) [vacuolar membrane] | several | - | VPS15 [YBR097W] and VPS34 [YLR240W] | -
r_2878No1: PI 3-P 5-kinase (1-18:0, 2-16:1), vacuolar membrane (No1) | ATP [vacuolar membrane] + 1-phosphatidyl-1D-myo-inositol 3-phosphate (1-18:0, 2-16:1) [vacuolar membrane] + 4.9781e-06 prot_P34756 [cytoplasm] -> H+ [vacuolar membrane] + ADP [vacuolar membrane] + 1-phosphatidyl-1D-myo-inositol 3,5-bisphosphate (1-18:0, 2-16:1) [vacuolar membrane] | several | - | FAB1 [YFR019W] | -
r_2855No1: phosphatidylinositol 3-kinase (1-18:1, 2-16:1), vacuolar membrane (No1) | ATP [vacuolar membrane] + 1-phosphatidyl-1D-myo-inositol (1-18:1, 2-16:1) [vacuolar membrane] + 1.7361 prot_P22219 [cytoplasm] + 1.7361 prot_P22543 [cytoplasm] -> H+ [vacuolar membrane] + ADP [vacuolar membrane] + 1-phosphatidyl-1D-myo-inositol 3-phosphate (1-18:1, 2-16:1) [vacuolar membrane] | several | - | VPS15 [YBR097W] and VPS34 [YLR240W] | -
r_2879No1: PI 3-P 5-kinase (1-18:1, 2-16:1), vacuolar membrane (No1) | ATP [vacuolar membrane] + 1-phosphatidyl-1D-myo-inositol 3-phosphate (1-18:1, 2-16:1) [vacuolar membrane] + 4.9781e-06 prot_P34756 [cytoplasm] -> H+ [vacuolar membrane] + ADP [vacuolar membrane] + 1-phosphatidyl-1D-myo-inositol 3,5-bisphosphate (1-18:1, 2-16:1) [vacuolar membrane] | several | - | FAB1 [YFR019W] | -
r_2856No1: phosphatidylinositol 3-kinase (1-16:0, 2-18:1), vacuolar membrane (No1) | ATP [vacuolar membrane] + 1-phosphatidyl-1D-myo-inositol (1-16:0, 2-18:1) [vacuolar membrane] + 1.7361 prot_P22219 [cytoplasm] + 1.7361 prot_P22543 [cytoplasm] -> H+ [vacuolar membrane] + ADP [vacuolar membrane] + 1-phosphatidyl-1D-myo-inositol 3-phosphate (1-16:0, 2-18:1) [vacuolar membrane] | several | - | VPS15 [YBR097W] and VPS34 [YLR240W] | -
r_2880No1: PI 3-P 5-kinase (1-16:0, 2-18:1), vacuolar membrane (No1) | ATP [vacuolar membrane] + 1-phosphatidyl-1D-myo-inositol 3-phosphate (1-16:0, 2-18:1) [vacuolar membrane] + 4.9781e-06 prot_P34756 [cytoplasm] -> H+ [vacuolar membrane] + ADP [vacuolar membrane] + 1-phosphatidyl-1D-myo-inositol 3,5-bisphosphate (1-16:0, 2-18:1) [vacuolar membrane] | several | - | FAB1 [YFR019W] | -
r_2857No1: phosphatidylinositol 3-kinase (1-16:1, 2-18:1), vacuolar membrane (No1) | ATP [vacuolar membrane] + 1-phosphatidyl-1D-myo-inositol (1-16:1, 2-18:1) [vacuolar membrane] + 1.7361 prot_P22219 [cytoplasm] + 1.7361 prot_P22543 [cytoplasm] -> H+ [vacuolar membrane] + ADP [vacuolar membrane] + 1-phosphatidyl-1D-myo-inositol 3-phosphate (1-16:1, 2-18:1) [vacuolar membrane] | several | - | VPS15 [YBR097W] and VPS34 [YLR240W] | -
r_2881No1: PI 3-P 5-kinase (1-16:1, 2-18:1), vacuolar membrane (No1) | ATP [vacuolar membrane] + 1-phosphatidyl-1D-myo-inositol 3-phosphate (1-16:1, 2-18:1) [vacuolar membrane] + 4.9781e-06 prot_P34756 [cytoplasm] -> H+ [vacuolar membrane] + ADP [vacuolar membrane] + 1-phosphatidyl-1D-myo-inositol 3,5-bisphosphate (1-16:1, 2-18:1) [vacuolar membrane] | several | - | FAB1 [YFR019W] | -
r_2858No1: phosphatidylinositol 3-kinase (1-18:0, 2-18:1), vacuolar membrane (No1) | ATP [vacuolar membrane] + 1-phosphatidyl-1D-myo-inositol (1-18:0, 2-18:1) [vacuolar membrane] + 1.7361 prot_P22219 [cytoplasm] + 1.7361 prot_P22543 [cytoplasm] -> H+ [vacuolar membrane] + ADP [vacuolar membrane] + 1-phosphatidyl-1D-myo-inositol 3-phosphate (1-18:0, 2-18:1) [vacuolar membrane] | several | - | VPS15 [YBR097W] and VPS34 [YLR240W] | -
r_2882No1: PI 3-P 5-kinase (1-18:0, 2-18:1), vacuolar membrane (No1) | ATP [vacuolar membrane] + 1-phosphatidyl-1D-myo-inositol 3-phosphate (1-18:0, 2-18:1) [vacuolar membrane] + 4.9781e-06 prot_P34756 [cytoplasm] -> H+ [vacuolar membrane] + ADP [vacuolar membrane] + 1-phosphatidyl-1D-myo-inositol 3,5-bisphosphate (1-18:0, 2-18:1) [vacuolar membrane] | several | - | FAB1 [YFR019W] | -
r_2859No1: phosphatidylinositol 3-kinase (1-18:1, 2-18:1), vacuolar membrane (No1) | ATP [vacuolar membrane] + 1-phosphatidyl-1D-myo-inositol (1-18:1, 2-18:1) [vacuolar membrane] + 1.7361 prot_P22219 [cytoplasm] + 1.7361 prot_P22543 [cytoplasm] -> H+ [vacuolar membrane] + ADP [vacuolar membrane] + 1-phosphatidyl-1D-myo-inositol 3-phosphate (1-18:1, 2-18:1) [vacuolar membrane] | several | - | VPS15 [YBR097W] and VPS34 [YLR240W] | -
r_2883No1: PI 3-P 5-kinase (1-18:1, 2-18:1), vacuolar membrane (No1) | ATP [vacuolar membrane] + 1-phosphatidyl-1D-myo-inositol 3-phosphate (1-18:1, 2-18:1) [vacuolar membrane] + 4.9781e-06 prot_P34756 [cytoplasm] -> H+ [vacuolar membrane] + ADP [vacuolar membrane] + 1-phosphatidyl-1D-myo-inositol 3,5-bisphosphate (1-18:1, 2-18:1) [vacuolar membrane] | several | - | FAB1 [YFR019W] | -
r_3082No1: PI 4,5-P2 phospholipase C (1-16:0, 2-16:1), cytoplasm (No1) | H2O + 1-phosphatidyl-1D-myo-inositol 4,5-bisphosphate (1-16:0, 2-16:1) + 3.2023e-07 prot_P32383 -> H+ + diglyceride (1-16:0, 2-16:1) + 1D-myo-inositol 1,4,5-trisphosphate | cytoplasm | - | PLC1 [YPL268W] | -
r_3083No1: PI 4,5-P2 phospholipase C (1-16:1, 2-16:1), cytoplasm (No1) | H2O + 1-phosphatidyl-1D-myo-inositol 4,5-bisphosphate (1-16:1, 2-16:1) + 3.2023e-07 prot_P32383 -> H+ + 1D-myo-inositol 1,4,5-trisphosphate + diglyceride (1-16:1, 2-16:1) | cytoplasm | - | PLC1 [YPL268W] | -
r_3084No1: PI 4,5-P2 phospholipase C (1-18:0, 2-16:1), cytoplasm (No1) | H2O + 1-phosphatidyl-1D-myo-inositol 4,5-bisphosphate (1-18:0, 2-16:1) + 3.2023e-07 prot_P32383 -> H+ + 1D-myo-inositol 1,4,5-trisphosphate + diglyceride (1-18:0, 2-16:1) | cytoplasm | - | PLC1 [YPL268W] | -
r_3085No1: PI 4,5-P2 phospholipase C (1-18:1, 2-16:1), cytoplasm (No1) | H2O + 1-phosphatidyl-1D-myo-inositol 4,5-bisphosphate (1-18:1, 2-16:1) + 3.2023e-07 prot_P32383 -> H+ + 1D-myo-inositol 1,4,5-trisphosphate + diglyceride (1-18:1, 2-16:1) | cytoplasm | - | PLC1 [YPL268W] | -
r_3086No1: PI 4,5-P2 phospholipase C (1-16:0, 2-18:1), cytoplasm (No1) | H2O + 1-phosphatidyl-1D-myo-inositol 4,5-bisphosphate (1-16:0, 2-18:1) + 3.2023e-07 prot_P32383 -> H+ + 1D-myo-inositol 1,4,5-trisphosphate + diglyceride (1-16:0, 2-18:1) | cytoplasm | - | PLC1 [YPL268W] | -
r_3087No1: PI 4,5-P2 phospholipase C (1-16:1, 2-18:1), cytoplasm (No1) | H2O + 1-phosphatidyl-1D-myo-inositol 4,5-bisphosphate (1-16:1, 2-18:1) + 3.2023e-07 prot_P32383 -> H+ + 1D-myo-inositol 1,4,5-trisphosphate + diglyceride (1-16:1, 2-18:1) | cytoplasm | - | PLC1 [YPL268W] | -
r_3088No1: PI 4,5-P2 phospholipase C (1-18:0, 2-18:1), cytoplasm (No1) | H2O + 1-phosphatidyl-1D-myo-inositol 4,5-bisphosphate (1-18:0, 2-18:1) + 3.2023e-07 prot_P32383 -> H+ + 1D-myo-inositol 1,4,5-trisphosphate + diglyceride (1-18:0, 2-18:1) | cytoplasm | - | PLC1 [YPL268W] | -
r_3089No1: PI 4,5-P2 phospholipase C (1-18:1, 2-18:1), cytoplasm (No1) | H2O + 1-phosphatidyl-1D-myo-inositol 4,5-bisphosphate (1-18:1, 2-18:1) + 3.2023e-07 prot_P32383 -> H+ + 1D-myo-inositol 1,4,5-trisphosphate + diglyceride (1-18:1, 2-18:1) | cytoplasm | - | PLC1 [YPL268W] | -
r_3128No1: PI 3-P phosphatase (1-16:0, 2-16:1), ER membrane (No1) | H2O [endoplasmic reticulum membrane] + 1-phosphatidyl-1D-myo-inositol 3-phosphate (1-16:0, 2-16:1) [endoplasmic reticulum membrane] + 3.3347e-07 prot_P32368 [cytoplasm] -> phosphate [endoplasmic reticulum membrane] + 1-phosphatidyl-1D-myo-inositol (1-16:0, 2-16:1) [endoplasmic reticulum membrane] | several | - | SAC1 [YKL212W] | -
r_3129No1: PI 3-P phosphatase (1-16:1, 2-16:1), ER membrane (No1) | H2O [endoplasmic reticulum membrane] + 1-phosphatidyl-1D-myo-inositol 3-phosphate (1-16:1, 2-16:1) [endoplasmic reticulum membrane] + 3.3347e-07 prot_P32368 [cytoplasm] -> phosphate [endoplasmic reticulum membrane] + 1-phosphatidyl-1D-myo-inositol (1-16:1, 2-16:1) [endoplasmic reticulum membrane] | several | - | SAC1 [YKL212W] | -
r_3130No1: PI 3-P phosphatase (1-18:0, 2-16:1), ER membrane (No1) | H2O [endoplasmic reticulum membrane] + 1-phosphatidyl-1D-myo-inositol 3-phosphate (1-18:0, 2-16:1) [endoplasmic reticulum membrane] + 3.3347e-07 prot_P32368 [cytoplasm] -> phosphate [endoplasmic reticulum membrane] + 1-phosphatidyl-1D-myo-inositol (1-18:0, 2-16:1) [endoplasmic reticulum membrane] | several | - | SAC1 [YKL212W] | -
r_3131No1: PI 3-P phosphatase (1-18:1, 2-16:1), ER membrane (No1) | H2O [endoplasmic reticulum membrane] + 1-phosphatidyl-1D-myo-inositol 3-phosphate (1-18:1, 2-16:1) [endoplasmic reticulum membrane] + 3.3347e-07 prot_P32368 [cytoplasm] -> phosphate [endoplasmic reticulum membrane] + 1-phosphatidyl-1D-myo-inositol (1-18:1, 2-16:1) [endoplasmic reticulum membrane] | several | - | SAC1 [YKL212W] | -
r_3132No1: PI 3-P phosphatase (1-16:0, 2-18:1), ER membrane (No1) | H2O [endoplasmic reticulum membrane] + 1-phosphatidyl-1D-myo-inositol 3-phosphate (1-16:0, 2-18:1) [endoplasmic reticulum membrane] + 3.3347e-07 prot_P32368 [cytoplasm] -> phosphate [endoplasmic reticulum membrane] + 1-phosphatidyl-1D-myo-inositol (1-16:0, 2-18:1) [endoplasmic reticulum membrane] | several | - | SAC1 [YKL212W] | -
r_3133No1: PI 3-P phosphatase (1-16:1, 2-18:1), ER membrane (No1) | H2O [endoplasmic reticulum membrane] + 1-phosphatidyl-1D-myo-inositol 3-phosphate (1-16:1, 2-18:1) [endoplasmic reticulum membrane] + 3.3347e-07 prot_P32368 [cytoplasm] -> phosphate [endoplasmic reticulum membrane] + 1-phosphatidyl-1D-myo-inositol (1-16:1, 2-18:1) [endoplasmic reticulum membrane] | several | - | SAC1 [YKL212W] | -
r_3134No1: PI 3-P phosphatase (1-18:0, 2-18:1), ER membrane (No1) | H2O [endoplasmic reticulum membrane] + 1-phosphatidyl-1D-myo-inositol 3-phosphate (1-18:0, 2-18:1) [endoplasmic reticulum membrane] + 3.3347e-07 prot_P32368 [cytoplasm] -> phosphate [endoplasmic reticulum membrane] + 1-phosphatidyl-1D-myo-inositol (1-18:0, 2-18:1) [endoplasmic reticulum membrane] | several | - | SAC1 [YKL212W] | -
r_3135No1: PI 3-P phosphatase (1-18:1, 2-18:1), ER membrane (No1) | H2O [endoplasmic reticulum membrane] + 1-phosphatidyl-1D-myo-inositol 3-phosphate (1-18:1, 2-18:1) [endoplasmic reticulum membrane] + 3.3347e-07 prot_P32368 [cytoplasm] -> phosphate [endoplasmic reticulum membrane] + 1-phosphatidyl-1D-myo-inositol (1-18:1, 2-18:1) [endoplasmic reticulum membrane] | several | - | SAC1 [YKL212W] | -
r_3136No1: PI 3-P phosphatase (1-16:0, 2-16:1), Golgi membrane (No1) | H2O [Golgi membrane] + 1-phosphatidyl-1D-myo-inositol 3-phosphate (1-16:0, 2-16:1) [Golgi membrane] + 3.3347e-07 prot_P32368 [cytoplasm] -> phosphate [Golgi membrane] + 1-phosphatidyl-1D-myo-inositol (1-16:0, 2-16:1) [Golgi membrane] | several | - | SAC1 [YKL212W] | -
r_2836No1: phosphatidylinositol 4-kinase (1-16:0, 2-16:1), Golgi membrane (No1) | 1-phosphatidyl-1D-myo-inositol (1-16:0, 2-16:1) [Golgi membrane] + ATP [Golgi membrane] + 0.00010028 prot_P39104 [cytoplasm] + 0.00010028 prot_Q06389 [cytoplasm] -> H+ [Golgi membrane] + ADP [Golgi membrane] + 1-phosphatidyl-1D-myo-inositol 4-phosphate (1-16:0, 2-16:1) [Golgi membrane] | several | - | FRQ1 [YDR373W] and PIK1 [YNL267W] | -
r_3168No1: PI 4-P phosphatase (1-16:0, 2-16:1), Golgi membrane (No1) | H2O [Golgi membrane] + 1-phosphatidyl-1D-myo-inositol 4-phosphate (1-16:0, 2-16:1) [Golgi membrane] + 3.3347e-07 prot_P32368 [cytoplasm] -> phosphate [Golgi membrane] + 1-phosphatidyl-1D-myo-inositol (1-16:0, 2-16:1) [Golgi membrane] | several | - | SAC1 [YKL212W] | -
r_3137No1: PI 3-P phosphatase (1-16:1, 2-16:1), Golgi membrane (No1) | H2O [Golgi membrane] + 1-phosphatidyl-1D-myo-inositol 3-phosphate (1-16:1, 2-16:1) [Golgi membrane] + 3.3347e-07 prot_P32368 [cytoplasm] -> phosphate [Golgi membrane] + 1-phosphatidyl-1D-myo-inositol (1-16:1, 2-16:1) [Golgi membrane] | several | - | SAC1 [YKL212W] | -
r_2837No1: phosphatidylinositol 4-kinase (1-16:1, 2-16:1), Golgi membrane (No1) | ATP [Golgi membrane] + 1-phosphatidyl-1D-myo-inositol (1-16:1, 2-16:1) [Golgi membrane] + 0.00010028 prot_P39104 [cytoplasm] + 0.00010028 prot_Q06389 [cytoplasm] -> H+ [Golgi membrane] + ADP [Golgi membrane] + 1-phosphatidyl-1D-myo-inositol 4-phosphate (1-16:1, 2-16:1) [Golgi membrane] | several | - | FRQ1 [YDR373W] and PIK1 [YNL267W] | -
r_3169No1: PI 4-P phosphatase (1-16:1, 2-16:1), Golgi membrane (No1) | H2O [Golgi membrane] + 1-phosphatidyl-1D-myo-inositol 4-phosphate (1-16:1, 2-16:1) [Golgi membrane] + 3.3347e-07 prot_P32368 [cytoplasm] -> phosphate [Golgi membrane] + 1-phosphatidyl-1D-myo-inositol (1-16:1, 2-16:1) [Golgi membrane] | several | - | SAC1 [YKL212W] | -
r_3138No1: PI 3-P phosphatase (1-18:0, 2-16:1), Golgi membrane (No1) | H2O [Golgi membrane] + 1-phosphatidyl-1D-myo-inositol 3-phosphate (1-18:0, 2-16:1) [Golgi membrane] + 3.3347e-07 prot_P32368 [cytoplasm] -> phosphate [Golgi membrane] + 1-phosphatidyl-1D-myo-inositol (1-18:0, 2-16:1) [Golgi membrane] | several | - | SAC1 [YKL212W] | -
r_2838No1: phosphatidylinositol 4-kinase (1-18:0, 2-16:1), Golgi membrane (No1) | ATP [Golgi membrane] + 1-phosphatidyl-1D-myo-inositol (1-18:0, 2-16:1) [Golgi membrane] + 0.00010028 prot_P39104 [cytoplasm] + 0.00010028 prot_Q06389 [cytoplasm] -> H+ [Golgi membrane] + ADP [Golgi membrane] + 1-phosphatidyl-1D-myo-inositol 4-phosphate (1-18:0, 2-16:1) [Golgi membrane] | several | - | FRQ1 [YDR373W] and PIK1 [YNL267W] | -
r_3170No1: PI 4-P phosphatase (1-18:0, 2-16:1), Golgi membrane (No1) | H2O [Golgi membrane] + 1-phosphatidyl-1D-myo-inositol 4-phosphate (1-18:0, 2-16:1) [Golgi membrane] + 3.3347e-07 prot_P32368 [cytoplasm] -> phosphate [Golgi membrane] + 1-phosphatidyl-1D-myo-inositol (1-18:0, 2-16:1) [Golgi membrane] | several | - | SAC1 [YKL212W] | -
r_3139No1: PI 3-P phosphatase (1-18:1, 2-16:1), Golgi membrane (No1) | H2O [Golgi membrane] + 1-phosphatidyl-1D-myo-inositol 3-phosphate (1-18:1, 2-16:1) [Golgi membrane] + 3.3347e-07 prot_P32368 [cytoplasm] -> phosphate [Golgi membrane] + 1-phosphatidyl-1D-myo-inositol (1-18:1, 2-16:1) [Golgi membrane] | several | - | SAC1 [YKL212W] | -
r_2839No1: phosphatidylinositol 4-kinase (1-18:1, 2-16:1), Golgi membrane (No1) | ATP [Golgi membrane] + 1-phosphatidyl-1D-myo-inositol (1-18:1, 2-16:1) [Golgi membrane] + 0.00010028 prot_P39104 [cytoplasm] + 0.00010028 prot_Q06389 [cytoplasm] -> H+ [Golgi membrane] + ADP [Golgi membrane] + 1-phosphatidyl-1D-myo-inositol 4-phosphate (1-18:1, 2-16:1) [Golgi membrane] | several | - | FRQ1 [YDR373W] and PIK1 [YNL267W] | -
r_3171No1: PI 4-P phosphatase (1-18:1, 2-16:1), Golgi membrane (No1) | H2O [Golgi membrane] + 1-phosphatidyl-1D-myo-inositol 4-phosphate (1-18:1, 2-16:1) [Golgi membrane] + 3.3347e-07 prot_P32368 [cytoplasm] -> phosphate [Golgi membrane] + 1-phosphatidyl-1D-myo-inositol (1-18:1, 2-16:1) [Golgi membrane] | several | - | SAC1 [YKL212W] | -
r_3140No1: PI 3-P phosphatase (1-16:0, 2-18:1), Golgi membrane (No1) | H2O [Golgi membrane] + 1-phosphatidyl-1D-myo-inositol 3-phosphate (1-16:0, 2-18:1) [Golgi membrane] + 3.3347e-07 prot_P32368 [cytoplasm] -> phosphate [Golgi membrane] + 1-phosphatidyl-1D-myo-inositol (1-16:0, 2-18:1) [Golgi membrane] | several | - | SAC1 [YKL212W] | -
r_2840No1: phosphatidylinositol 4-kinase (1-16:0, 2-18:1), Golgi membrane (No1) | ATP [Golgi membrane] + 1-phosphatidyl-1D-myo-inositol (1-16:0, 2-18:1) [Golgi membrane] + 0.00010028 prot_P39104 [cytoplasm] + 0.00010028 prot_Q06389 [cytoplasm] -> H+ [Golgi membrane] + ADP [Golgi membrane] + 1-phosphatidyl-1D-myo-inositol 4-phosphate (1-16:0, 2-18:1) [Golgi membrane] | several | - | FRQ1 [YDR373W] and PIK1 [YNL267W] | -
r_3172No1: PI 4-P phosphatase (1-16:0, 2-18:1), Golgi membrane (No1) | H2O [Golgi membrane] + 1-phosphatidyl-1D-myo-inositol 4-phosphate (1-16:0, 2-18:1) [Golgi membrane] + 3.3347e-07 prot_P32368 [cytoplasm] -> phosphate [Golgi membrane] + 1-phosphatidyl-1D-myo-inositol (1-16:0, 2-18:1) [Golgi membrane] | several | - | SAC1 [YKL212W] | -
r_3141No1: PI 3-P phosphatase (1-16:1, 2-18:1), Golgi membrane (No1) | H2O [Golgi membrane] + 1-phosphatidyl-1D-myo-inositol 3-phosphate (1-16:1, 2-18:1) [Golgi membrane] + 3.3347e-07 prot_P32368 [cytoplasm] -> phosphate [Golgi membrane] + 1-phosphatidyl-1D-myo-inositol (1-16:1, 2-18:1) [Golgi membrane] | several | - | SAC1 [YKL212W] | -
r_2841No1: phosphatidylinositol 4-kinase (1-16:1, 2-18:1), Golgi membrane (No1) | ATP [Golgi membrane] + 1-phosphatidyl-1D-myo-inositol (1-16:1, 2-18:1) [Golgi membrane] + 0.00010028 prot_P39104 [cytoplasm] + 0.00010028 prot_Q06389 [cytoplasm] -> H+ [Golgi membrane] + ADP [Golgi membrane] + 1-phosphatidyl-1D-myo-inositol 4-phosphate (1-16:1, 2-18:1) [Golgi membrane] | several | - | FRQ1 [YDR373W] and PIK1 [YNL267W] | -
r_3173No1: PI 4-P phosphatase (1-16:1, 2-18:1), Golgi membrane (No1) | H2O [Golgi membrane] + 1-phosphatidyl-1D-myo-inositol 4-phosphate (1-16:1, 2-18:1) [Golgi membrane] + 3.3347e-07 prot_P32368 [cytoplasm] -> phosphate [Golgi membrane] + 1-phosphatidyl-1D-myo-inositol (1-16:1, 2-18:1) [Golgi membrane] | several | - | SAC1 [YKL212W] | -